AGORA 1.03 Mycobacterium avium subsp. avium ATCC 25291: genome-scale metabolic model of Mycobacterium avium subsp. avium ATCC 25291
AGORA reconstructs the metabolism of human gut microbes semi-automatically (Magnusdottir et al. 2017, PMID 27893703).

The model has 1459 reactions, 1222 metabolites and 1029 genes. Metabolites by compartment: cytosol 1101, extracellular space 121.

Subsystems (reactions, genes):
- Fatty acid synthesis: 166, 96
- Glycerophospholipid metabolism: 156, 26
- Exchange/demand reaction: 132, 102
- Transport, extracellular: 127, 65
- Cell wall biosynthesis: 59, 24
- Nucleotide interconversion: 57, 43
- Valine, leucine, and isoleucine metabolism: 44, 74
- Vitamin B12 metabolism: 36, 32
- Folate metabolism: 32, 17
- Glycolysis/gluconeogenesis: 31, 51
- Arginine and proline metabolism: 29, 21
- Methionine and cysteine metabolism: 27, 26
- Citric acid cycle: 26, 38
- NAD metabolism: 21, 20
- Reactions with no subsystem: 21, 39
- Glycine, serine, alanine, and threonine metabolism: 20, 38
- Phenylalanine metabolism: 19, 19
- Pentose phosphate pathway: 19, 22
- Peptide metabolism: 18, 7
- Ubiquinone and other terpenoid-quinone biosynthesis: 18, 13
- Terpenoid backbone biosynthesis: 17, 9
- Pyruvate metabolism: 16, 31
- Starch and sucrose metabolism: 16, 11
- Propanoate metabolism: 14, 38
- Vitamin B2 metabolism: 14, 12
- Histidine metabolism: 14, 28
- Tryptophan metabolism: 13, 28
- Thiamine metabolism: 13, 7
- CoA synthesis: 12, 13
- Vitamin B6 metabolism: 12, 12
- Purine synthesis: 12, 12
- Alanine and aspartate metabolism: 12, 13
- Fructose and mannose metabolism: 12, 12
- Purine catabolism: 11, 9
- Lysine metabolism: 11, 9
- Glutamate metabolism: 10, 13
- Aminosugar metabolism: 10, 12
- Sulfur metabolism: 10, 16
- Pyrimidine synthesis: 10, 13
- Heme synthesis: 10, 12
- Tyrosine metabolism: 9, 18
- Fatty acid oxidation: 9, 28
- Nitrogen metabolism: 9, 9
- Glyoxylate and dicarboxylate metabolism: 9, 21
- Butanoate metabolism: 8, 32
- Pyrimidine catabolism: 8, 9
- beta-Alanine metabolism: 6, 15
- Pentose and glucuronate interconversions: 6, 8
- Urea cycle: 6, 7
- Biotin metabolism: 6, 9
- Unassigned: 6, 15
- Oxidative phosphorylation: 5, 8
- Galactose metabolism: 5, 7
- Benzoate degradation: 4, 8
- Glutathione metabolism: 4, 10
- Nucleotide salvage pathway: 4, 4
- Inositol phosphate metabolism: 4, 2
- Bile acid metabolism: 3, 4
- Cholesterol metabolism: 3, 2
- Methane metabolism: 3, 2
- Lipopolysaccharide biosynthesis: 3, 4
- Miscellaneous: 3, 8
- Selenoamino acid metabolism: 3, 4
- ROS detoxification: 3, 12
- Ascorbate and aldarate metabolism: 2, 2
- Nucleotide sugar metabolism: 2, 2
- tRNA Charging: 2, 2
- Tetrahydrobiopterin metabolism: 2, 2
- Steroid metabolism: 2, 1
- Squalene and cholesterol synthesis: 2, 3
- Bile acid synthesis: 2, 9
- Aminobenzoate degradation: 1, 1
- Biosynthesis of siderophore group nonribosomal peptides: 1, 2
- Taurine and hypotaurine metabolism: 1, 1
- O-Glycan degradation: 1, 1
- Vitamin A metabolism: 1, 8
- Carbon fixation in photosynthetic organisms: 1, 1
- Plant polysaccharide degradation: 1, 1
- Others: 1, 1
- CoA catabolism: 1, 1

Biomass reaction biomass232: 0.0079397 10-Formyltetrahydrofolate + 0.0079397 2-Demethylmenaquinone 8 + 0.0079397 5-Methyltetrahydrofolate + 0.0079397 acyl carrier protein + 0.0018061 Peptidoglycan polymer (n subunits) + 0.0079397 Adenosylcobalamin + 0.0018061 Anteisoheptadecanoyllipoteichoic acid (n=24), linked, unsubstituted + 0.0018061 Anteisoheptadecanoyllipoteichoic acid (n=24), linked, N-acetyl-D-glucosamine + 0.0018061 Anteisoheptadecanoyllipoteichoic acid (n=24), linked, D-alanine substituted + 0.0018061 Anteisoheptadecanoyllipoteichoic acid (n=24), linked, glucose substituted + 0.26756 L-alanine + 0.0079397 S-Adenosyl-L-methionine + 0.1934 L-argininium(1+) + 0.14833 L-asparagine + 0.14833 L-aspartate(1-) + 41.2914 ATP + 0.0079397 calcium(2+) + 0.0079397 Chloride + 0.0085871 cardiolipin (tetraoctadecanoyl, n-C18:0) + 0.0085871 cardiolipin (14-methyl-hexadecanoyl, anteiso-C17) + 0.0085871 cardiolipin (15-methyl-hexadecanoyl, iso-C17) + 0.0079397 Coenzyme A + 0.0079397 Co2+ + 0.026124 CTP + 0.0079397 Cu2+ + 0.056954 L-cysteine + 0.0082641 dATP + 0.018604 dCTP + 0.018604 dGTP + DNA replication + 0.0082641 dTTP + 0.0079397 Flavin adenine dinucleotide oxidized + 0.0079397 Fe2+ + 0.0079397 Fe3+ + 0.26101 L-glutamine + 0.26101 L-glutamate(1-) + 0.40933 Glycine + 0.0018061 glycerol teichoic acid (n=45), linked, unsubstituted + 0.0018061 glycerol teichoic acid (n=45), linked, D-ala substituted + 0.0018061 glycerol teichoic acid (n=45), linked, glucose substituted + 0.0079397 Reduced glutathione + 0.042403 GTP + 41.257 proton + 0.081948 L-histidine + 0.0018061 Isoheptadecanoyllipoteichoic acid (n=24), linked, unsubstituted + 0.0018061 Isoheptadecanoyllipoteichoic acid (n=24), linked, N-acetyl-D-glucosamine + 0.0018061 Isoheptadecanoyllipoteichoic acid (n=24), linked, D-alanine substituted + 0.0018061 Isoheptadecanoyllipoteichoic acid (n=24), linked, glucose substituted + 0.27043 L-isoleucine + 0.0079397 potassium + 0.34746 L-leucine + 0.3237 L-lysinium(1+) + 0.1135 L-methionine + 0.0079397 magnesium + 0.0079397 Mn2+ + 0.0079397 Menaquinone 8 + 0.0079397 Nicotinamide adenine dinucleotide + 0.0079397 Nicotinamide adenine dinucleotide phosphate + 0.0085871 phosphatidylethanolamine (dioctadecanoyl, n-C18:0) + 0.0085871 Phosphatidylethanolamine (14-methyl-hexadecanoyl, anteiso-C17) + 0.0085871 Phosphatidylethanolamine (15-methyl-hexadecanoyl, iso-C17) + 0.0085871 Phosphatidylglycerol (dioctadecanoyl, n-C18:0) + 0.0085871 Phosphatidylglycerol (14-methyl-hexadecanoyl, anteiso-C17) + 0.0085871 Phosphatidylglycerol (15-methyl-hexadecanoyl, iso-C17) + 0.17619 L-phenylalanine + 0.0079397 Protoheme + 0.16103 L-proline + Protein biosynthesis + 0.0079397 Putrescine + 0.0079397 Pyridoxal 5-phosphate + 0.0079397 Ubiquinone-8 + 0.0079397 Riboflavin + RNA transcription + 0.21675 L-serine + 0.0079397 Siroheme + 0.0079397 sulfate + 0.0079397 Spermidine + 0.0018061 Stearoyllipoteichoic acid (n=24), linked, unsubstituted + 0.0018061 Stearoyllipoteichoic acid (n=24), linked, N-acetyl-D-glucosamine + 0.0018061 Stearoyllipoteichoic acid (n=24), linked, D-alanine substituted + 0.0018061 Stearoyllipoteichoic acid (n=24), linked, glucose substituted + 0.0018061 minor teichoic acid (acetylgalactosamine glucose phosphate, n=30) + 0.0079397 5,6,7,8-Tetrahydrofolate + 0.0079397 Thiamine diphosphate + 0.18684 L-threonine + 0.054496 L-tryptophan + 0.11104 L-tyrosine + 0.0018061 Undecaprenyl diphosphate + 0.028225 UTP + 0.30772 L-valine + 0.0079397 Zinc => 0.0072242 Peptidoglycan polymer (n-1 subunits) + 41.257 ADP + 0.0079397 apoprotein + Produced biomass + 0.0079397 Cobinamide + 0.0079397 5,6-Dimethylbenzimidazole + 45.354 Water + 41.2491 hydrogenphosphate + 0.18488 Diphosphate